One subsystem of 380_genome (pavan-kumar-s/community_modelling), a genome-scale metabolic model of an organism or community that the file does not name: 18 reactions and 1 gene.

1. Tryptamine:oxygen oxidoreductase(deaminating)(flavin-containing), EC 1.4.3.4, 1.4.3.9
   H2O + O2 + Tryptamine => H2O2 + NH3 + Indoleacetaldehyde  (cytosol)
   Genes: NODE_3_81889_82989

2. Tyramine:oxygen oxidoreductase(deaminating)(flavin-containing), EC 1.4.3.4, 1.4.3.9
   H2O + O2 + Tyramine => H2O2 + NH3 + 4-Hydroxyphenylacetaldehyde  (cytosol)
   Genes: NODE_3_81889_82989

3. Aminoacetone:oxygen oxidoreductase(deaminating)(flavin-containing), EC 1.4.3.4, 1.4.3.9
   H2O + O2 + Aminoacetone => H2O2 + NH3 + 2-Oxopropanal  (cytosol)
   Genes: NODE_3_81889_82989

4. 4-[(1R)-2-Amino-1-hydroxyethyl]-1,2-benzenediol:oxygen oxidoreductase(deaminating)(flavin-containing), EC 1.4.3.4, 1.4.3.9
   H2O + O2 + Arterenol => H2O2 + NH3 + 3,4-Dihydroxymandelaldehyde  (cytosol)
   Genes: NODE_3_81889_82989

5. Phenethylamine:oxygen oxidoreductase (deaminating), EC 1.4.3.4, 1.4.3.9
   H2O + O2 + Phenethylamine => H2O2 + NH3 + alpha-Tolualdehyde  (cytosol)
   Genes: NODE_3_81889_82989

6. 5-Hydroxytryptamine:oxygen oxidoreductase(deaminating)(flavin-containing), EC 1.4.3.4, 1.4.3.9
   H2O + O2 + Serotonin => H2O2 + NH3 + 5-Hydroxyindoleacetaldehyde  (cytosol)
   Genes: NODE_3_81889_82989

7. 4-[(1R)-1-Hydroxy-2-(methylamino)ethyl]-1,2-benzenediol:oxygen oxidoreductase(deaminating)(flavin-containing), EC 1.4.3.4, 1.4.3.9
   H2O + O2 + L-Adrenaline => H2O2 + Methanamine + 3,4-Dihydroxymandelaldehyde  (cytosol)
   Genes: NODE_3_81889_82989

8. N-Acetylputrescine:oxygen oxidoreductase(deaminating)(flavin-containing), EC 1.4.3.4, 1.4.3.9
   H2O + O2 + N-Acetylputrescine => H2O2 + NH3 + N4-Acetylaminobutanal  (cytosol)
   Genes: NODE_3_81889_82989

9. 4-(2-Aminoethyl)-1,2-benzenediol:oxygen oxidoreductase(deaminating)(flavin-containing), EC 1.4.3.4, 1.4.3.9
   H2O + O2 + Dopamine => H2O2 + NH3 + Protocatechuatealdehyde  (cytosol)
   Genes: NODE_3_81889_82989

10. N-Methylhistamine:oxygen oxidoreductase (deaminating) (copper-containing), EC 1.4.3.4, 1.4.3.9
   H2O + O2 + 3-Methylhistamine => H2O2 + NH3 + Methylimidazoleacetaldehyde  (cytosol)
   Genes: NODE_3_81889_82989

11. 3-Methoxytyramine:oxygen oxidoreductase (deaminating) (copper-containing), EC 1.4.3.4, 1.4.3.9
   H2O + O2 + 3-Methoxytyramine => H2O2 + NH3 + 3-Methoxy-4-hydroxyphenylacetaldehyde  (cytosol)
   Genes: NODE_3_81889_82989

12. L-Normetanephrine:oxygen oxidoreductase (deaminating) (copper-containing), EC 1.4.3.4, 1.4.3.9
   H2O + O2 + L-Normetanephrine => H2O2 + NH3 + 3-Methoxy-4-hydroxyphenylglycolaldehyde  (cytosol)
   Genes: NODE_3_81889_82989

13. L-Metanephrine:oxygen oxidoreductase (deaminating) (flavin-containing), EC 1.4.3.4, 1.4.3.9
   H2O + O2 + L-Metanephrine => H2O2 + Methanamine + 3-Methoxy-4-hydroxyphenylglycolaldehyde  (cytosol)
   Genes: NODE_3_81889_82989

14. 3-Hydroxykynurenamine:oxygen oxidoreductase(deaminating)(flavin-containing), EC 1.4.3.4, 1.4.3.9
   O2 + 3-Hydroxykynurenamine => H2O2 + NH3 + Quinoline-4,8-diol  (cytosol)
   Genes: NODE_3_81889_82989

15. 5-Hydroxykynurenamine:oxygen oxidoreductase(deaminating)(flavin-containing), EC 1.4.3.4, 1.4.3.9
   O2 + 5-Hydroxykynurenamine => H2O2 + NH3 + Quinoline-4,6-diol  (cytosol)
   Genes: NODE_3_81889_82989

16. didemethylcitalopram:oxygen oxidoreductase(deaminating)(flavin-containing), EC 1.4.3.4, 1.4.3.9
   H2O + O2 + Didemethylcitalopram => H2O2 + NH3 + Citalopram aldehyde  (cytosol)
   Genes: NODE_3_81889_82989

17. Citalopram:oxygen oxidoreductase(deaminating)(flavin-containing), EC 1.4.3.4, 1.4.3.9
   H2O + O2 + Citalopram => H2O2 + Citalopram aldehyde + (CH3)2NH  (cytosol)
   Genes: NODE_3_81889_82989

18. Demethylcitalopram:oxygen oxidoreductase(deaminating)(flavin-containing), EC 1.4.3.4, 1.4.3.9
   H2O + O2 + Demethylcitalopram => H2O2 + Methanamine + Citalopram aldehyde  (cytosol)
   Genes: NODE_3_81889_82989

Subsystem: melatonin degradation II